One subsystem of Bifidobacterium_adolescentis_ATCC_15703_BiGG (Anna-cell/mimeco), a genome-scale metabolic model of Bifidobacterium adolescentis ATCC 15703: 10 reactions and 3 genes.
The model file names no subsystems; reactions are grouped by the subsystem or pathway that their identifiers have in BiGG, VMH, KEGG or MetaCyc, so a group may be only a fragment of its pathway.

1. Murein D,D-carboxypeptidase (murein5p3p) (periplasm), EC 3.4.16.4
   H2O + Two linked disacharide pentapeptide and tripeptide murein units (uncrosslinked, middle of chain) -> D-Alanine + Two linked disacharide tetrapeptide and tripeptide murein units (uncrosslinked, middle of chain)  (periplasm)
   Genes: WP_011742874.1

2. Murein polymerizing transglycosylase
   2 Undecaprenyl-diphospho-N-acetylmuramoyl-(N-acetylglucosamine)-L-ala-D-glu-meso-2,6-diaminopimeloyl-D-ala-D-ala [cytosol] -> 2 H+ [cytosol] + 2 Undecaprenyl diphosphate [cytosol] + Two linked disacharide pentapeptide murein units (uncrosslinked, middle of chain) [periplasm]
   Genes: BAD_RS00210 or BAD_RS00830

3. Murein crosslinking transpeptidase 1A:(A2pm->D-ala) (periplasm)
   Two linked disacharide pentapeptide murein units (uncrosslinked, middle of chain) -> D-Alanine + Two disacharide linked murein units, pentapeptide crosslinked tetrapeptide (A2pm->D-ala) (middle of chain)  (periplasm)
   Genes: BAD_RS00830

4. Murein D,D-carboxypeptidase (murein5px4p) (periplasm), EC 3.4.16.4
   H2O + Two disacharide linked murein units, pentapeptide crosslinked tetrapeptide (A2pm->D-ala) (middle of chain) -> D-Alanine + Two disacharide linked murein units, tetrapeptide corsslinked tetrapeptide (A2pm->D-ala) (middle of chain)  (periplasm)
   Genes: WP_011742874.1

5. Murein crosslinking transpeptidase 1B:(A2pm->A2pm) (periplasm)
   Two linked disacharide pentapeptide murein units (uncrosslinked, middle of chain) -> D-Alanyl-D-alanine + Two disacharide linked murein units, pentapeptide corsslinked tripeptide (A2pm->A2pm) (middle of chain)  (periplasm)
   Genes: BAD_RS00830

6. Murein D,D-carboxypeptidase (murein5p5p) (periplasm), EC 3.4.16.4
   H2O + Two linked disacharide pentapeptide murein units (uncrosslinked, middle of chain) -> D-Alanine + Two linked disacharide pentapeptide and tetrapeptide murein units (uncrosslinked, middle of chain)  (periplasm)
   Genes: WP_011742874.1

7. Murein D,D-carboxypeptidase (murein5p4p) (periplasm), EC 3.4.16.4
   H2O + Two linked disacharide pentapeptide and tetrapeptide murein units (uncrosslinked, middle of chain) -> D-Alanine + Two linked disacharide tetrapeptide murein units (uncrosslinked, middle of chain)  (periplasm)
   Genes: WP_011742874.1

8. Murein polymerizing transglycosylase 2 (three linked units)
   Undecaprenyl-diphospho-N-acetylmuramoyl-(N-acetylglucosamine)-L-ala-D-glu-meso-2,6-diaminopimeloyl-D-ala-D-ala [cytosol] + Two linked disacharide pentapeptide murein units (uncrosslinked, middle of chain) [periplasm] -> H+ [cytosol] + Undecaprenyl diphosphate [cytosol] + Three linked disacharide pentapeptide murein units (uncrosslinked, middle of chain) [periplasm]
   Genes: BAD_RS00830

9. Murein crosslinking transpeptidase 1A:(A2pm->D-ala) (periplasm)
   Three linked disacharide pentapeptide murein units (uncrosslinked, middle of chain) -> 2 D-Alanine + Three disacharide linked murein units (pentapeptide crosslinked tetrapeptide (A2pm->D-ala) tetrapeptide corsslinked tetrapeptide (A2pm->D-ala)) (middle of chain)  (periplasm)
   Genes: BAD_RS00830

10. Murein D,D-carboxypeptidase (murein5px4px4p) (periplasm), EC 3.4.16.4
   H2O + Three disacharide linked murein units (pentapeptide crosslinked tetrapeptide (A2pm->D-ala) tetrapeptide corsslinked tetrapeptide (A2pm->D-ala)) (middle of chain) -> D-Alanine + Three disacharide linked murein units (tetrapeptide crosslinked tetrapeptide (A2pm->D-ala) & tetrapeptide corsslinked tetrapeptide (A2pm->D-ala)) (middle of chain)  (periplasm)
   Genes: WP_011742874.1

Genes: BAD_RS00830, WP_011742874.1, BAD_RS00210

Subsystem: Murein Biosynthesis